output_pathwaytools_IAI1 (PaulineGHG/aucomana): glycerol degradation to butanol
Organism: an organism or community that the file does not name
6 reactions and 11 genes.

- 2-phospho-D-glycerate ⇌ H2O + phosphoenolpyruvate in the cytosol. putative enolase/dehydratase, encoded by (ECIAI1_4169) or (ECIAI1_2887) or (ECIAI1_1631).
- phosphoenolpyruvate + ADP + H+ → pyruvate + ATP in the cytosol. pyruvate kinase I, encoded by (ECIAI1_1728) or (ECIAI1_1927).
- 2-phospho-D-glycerate ⇌ 3-phospho-D-glycerate in the cytosol. phosphoglyceromutase 1, encoded by (ECIAI1_0723) or (ECIAI1_3785).
- 3-phospho-D-glycerate + ATP ⇌ 3-phospho-D-glyceroyl phosphate + ADP in the cytosol. phosphoglycerate kinase, encoded by ECIAI1_3046.
- D-glyceraldehyde 3-phosphate + phosphate + NAD+ ⇌ H+ + 3-phospho-D-glyceroyl phosphate + NADH in the cytosol. glyceraldehyde-3-phosphate dehydrogenase C, encoded by (ECIAI1_1843) or (ECIAI1_1411).
- D-glyceraldehyde 3-phosphate ⇌ glycerone phosphate in the cytosol. triosephosphate isomerase, encoded by ECIAI1_4124.

Genes: ECIAI1_4169, ECIAI1_2887, ECIAI1_1631, ECIAI1_0723, ECIAI1_3785, ECIAI1_1843, ECIAI1_1411, ECIAI1_1728, ECIAI1_1927, ECIAI1_3046, ECIAI1_4124